One subsystem of AGORA2 Escherichia coli 180050, a genome-scale metabolic model of Escherichia coli 180050, version 2.01: 9 reactions and 19 genes.

1. N-acetylglutamate synthase, EC 2.3.1.1
   Acetyl-CoA + L-glutamate => N-acetyl-L-glutamate(2-) + Coenzyme A + proton  (cytosol)
   Genes: 1116103.3.3127_1.peg

2. Acetylornithine deacetylase, reversible, EC 3.5.1.14, 3.5.1.16
   N(2)-acetyl-L-ornithine + Water <=> Acetate + Ornithine  (cytosol)
   Genes: 1116103.3.1526_14.peg or 1116103.3.2014_10.peg or 1116103.3.2970_14.peg or 1116103.3.3751.peg

3. Glycine Amidinotransferase, Cytosolic, EC 2.1.4.1
   L-arginine + Glycine <=> guanidinoacetic acid + Ornithine  (cytosol)
   Genes: EC180050_RS04950 or EC180050_RS24520 or EC180050_RS22170 or EC180050_RS14080

4. ornithine carbamoyltransferase, EC 2.1.3.3
   Carbamoyl phosphate + Ornithine <=> L-citrulline + proton + hydrogenphosphate  (cytosol)
   Genes: 1116103.3.4707_21.peg

5. Ornithine Decarboxylase, EC 4.1.1.17
   proton + Ornithine => Carbon dioxide + Putrescine  (cytosol)
   Genes: (EC180050_RS16930 or WP_001326492.1 or EC180050_RS04010) or (EC180050_RS16000 or WP_001120711.1)

6. Spermidine Synthase, EC 2.5.1.16
   S-Adenosylmethioninamine + Putrescine => 5-Methylthioadenosine + proton + Spermidine  (cytosol)
   Genes: EC180050_RS01105 or WP_000818415.1

7. N-acetyl-g-glutamyl-phosphate reductase, EC 1.2.1.38
   2-acetamido-5-oxopentanoate + Nicotinamide adenine dinucleotide phosphate + hydrogenphosphate <=> N-acetyl-L-gamma-glutamyl phosphate(3-) + proton + Nicotinamide adenine dinucleotide phosphate - reduced  (cytosol)
   Genes: 1116103.3.4393.peg

8. L-Glutamate 5-Semialdehyde Dehydratase (Spontaneous)
   L-Glutamate 5-semialdehyde => 1-Pyrroline-5-carboxylate + Water + proton  (cytosol)

9. L-Glutamine:Pyruvate Aminotransferase, EC 2.6.1.15
   L-glutamine + Pyruvate => 2-oxoglutaramate + L-alanine  (cytosol)
   Genes: WP_000069249.1

Subsystem: Urea cycle